KBase model GCF_001578205.1: D-Glutamine and D-glutamate metabolism
Organism: Bacillus pumilus
3 reactions and 3 genes.
The model file names no subsystems; reactions are grouped by the subsystem or pathway that their identifiers have in BiGG, VMH, KEGG or MetaCyc, so a group may be only a fragment of its pathway.

- ATP + L-Alanine + UDP-MurNAc -> ADP + Phosphate + H+ + UDP-N-acetylmuramoyl-L-alanine in the cytosol. UDP-N-acetylmuramate:L-alanine ligase (ADP-forming) (EC 6.3.2.8), encoded by UP12_RS13430. KEGG R03193.
- ATP + D-Glutamate + UDP-N-acetylmuramoyl-L-alanine -> ADP + Phosphate + H+ + UDP-N-acetylmuramoyl-L-alanyl-D-glutamate in the cytosol. UDP-N-acetylmuramoyl-L-alanine:D-glutamate ligase(ADP-forming) (EC 6.3.2.9), encoded by UP12_RS07365. KEGG R02783.
- L-Glutamate <-> D-Glutamate in the cytosol. glutamate racemase (EC 5.1.1.3), encoded by UP12_RS12525. KEGG R00260.